One subsystem of MegaModel for ASV00053 from 10 GCFs (ModelSEED/ProjectNotebooks), a genome-scale metabolic model of an organism or community that the file does not name: 11 reactions and 11 genes.
The model file names no subsystems; reactions are grouped by the subsystem or pathway that their identifiers have in BiGG, VMH, KEGG or MetaCyc, so a group may be only a fragment of its pathway.

1. adenylate kinase (dTTP)
   dTTP + AMP ⇌ dTDP + ADP  (cytosol)
   Genes: 1114965.3.138_17.peg

2. adenylate kinase (dUTP)
   dUTP + AMP ⇌ dUDP + ADP  (cytosol)
   Genes: 1114965.3.138_17.peg

3. ATP:dUMP Phosphotransferase, EC 3.2.1.18
   ATP + dUMP ⇌ ADP + dUDP  (cytosol)
   Genes: SPAF_RS01220 or WP_003018077.1 or WP_014713699.1

4. adenylate kinase (CTP)
   CTP + AMP ⇌ CDP + ADP  (cytosol)
   Genes: 1114965.3.138_17.peg

5. adenylate kinase (dATP)
   dATP + AMP ⇌ dADP + ADP  (cytosol)
   Genes: 1114965.3.138_17.peg

6. ATP:AMP Phosphotransferase Ec:2.7.4.11
   ATP + dAMP(2-) ⇌ ADP + dADP  (cytosol)
   Genes: SPAF_RS00800 or WP_003017039.1 or WP_013903434.1

7. adenylate kinase (dCTP)
   dCTP + AMP ⇌ dCDP + ADP  (cytosol)
   Genes: 1114965.3.138_17.peg

8. adenylate kinase (dGTP)
   dGTP + AMP ⇌ dGDP + ADP  (cytosol)
   Genes: 1114965.3.138_17.peg

9. ITPcytidine 5-phosphotransferase, EC 2.7.4.14
   ITP(3-) + Cytidine → IDP(3-) + CMP + H+  (cytosol)
   Genes: SPAF_RS04350 or WP_003015791.1

10. UTPcytidine 5-phosphotransferase, EC 2.7.1.48
   Cytidine + UTP → CMP + H+ + UDP  (cytosol)
   Genes: SPAF_RS06785 or WP_003014641.1

11. Uridine triphosphate:AMP phosphotransferase, EC 2.7.4.10
   AMP + UTP ⇌ ADP + UDP  (cytosol)
   Genes: 1114965.3.138_17.peg

Subsystem: Nucleotide interconversion